Biosynthesis of siderophore group nonribosomal peptides - Mycobacterium avium subsp. avium
KEGG pathway mavm01053
Organism: Mycobacterium avium subsp. avium (Prokaryotes > Bacteria > Actinomycetota > Mycobacterium)
The steps and any description are KEGG's general ones. This genome's genes are matched to them by orthology.
Only part of this genome's gene assignments is listed here.
Class: Metabolism > Metabolism of terpenoids and polyketides

Reactions:
* Isochorismate => Salicylate. Isochorismate <=> Salicylate + Pyruvate (R06602, EC 4.2.99.21). Catalysed by salicylate synthetase: mbtI (MAA44156_02520).

Other genes on the map:
* dhbE (MAA44156_02394): mycobactin salicyl-AMP ligase [K04787; EC 6.3.2.-]
* mbtB_2 (MAA44156_02393): mycobactin phenyloxazoline synthetase [K04788]
* dhbF_4 (MAA44156_02389): mycobactin peptide synthetase MbtE [K04789]
* eryA_2 (MAA44156_02391): mycobactin polyketide synthetase MbtC [K04790]
* eryA_1 (MAA44156_02390): mycobactin polyketide synthetase MbtD [K04791]
* lgrD_6 (MAA44156_02388): mycobactin peptide synthetase MbtF [K04792]
* MAA44156_02387: Lysine/ornithine N-monooxygenase [K04793]
